One subsystem of Halomonas_elongata_ModelV3 (EnuhBlaise/Halomonas-elongata-Genome-Scale-Model), a genome-scale metabolic model of Halomonas elongata: 16 reactions and 13 genes.
The model file names no subsystems; reactions are grouped by the subsystem or pathway that their identifiers have in BiGG, VMH, KEGG or MetaCyc, so a group may be only a fragment of its pathway.

- L-Lysine + O2 → CO2 + H+ + H2O + 5-Aminopentanamide in the cytosol. Lysine oxygenase (EC 1.13.12.2), encoded by fig_6666666_879901_peg_1111.
- H2O + 5-Aminopentanamide → 5-Aminopentanoate + Ammonia in the cytosol. APENTAMAH (EC 3.5.1.30), encoded by fig_6666666_879901_peg_1192.
- 2-Oxoglutarate + 5-Aminopentanoate ⇌ L-Glutamate + 5-Oxopentanoate in the cytosol. 5-aminopentanoate:2-oxoglutarate aminotransferase (EC 2.6.1.48), encoded by fig_6666666_879901_peg_3566.
- L-Glutamate + 2 Oxoadipate ⇌ 2-Oxoglutarate + L 2 Aminoadipate in the cytosol. 2 aminoadipate transaminase (EC 2.6.1.39), no gene assigned.
- 2-Oxoglutarate + D-Lysine ⇌ D-Glutamate + 6-Amino-2-oxohexanoate in the cytosol. D Lysine2 oxoglutarate aminotransferase, no gene assigned.
- 6-Amino-2-oxohexanoate ⇌ H2O + Delta1-Piperideine-2-carboxylate in the cytosol. PPD2CSPp spontaneous cyclization reaction, no gene assigned.
- H+ + NADPH + Delta1-Piperideine-2-carboxylate → NADP+ + L-Pipecolate in the cytosol. L PipecolateNADP 2 oxidoreductase (EC 1.5.1.21), encoded by fig_6666666_879901_peg_491.
- O2 + L-Pipecolate → H+ + Hydrogen peroxide + 2,3,4,5-Tetrahydropyridine-2-carboxylate in the cytosol. L Pipecolateoxygen 1 6 oxidoreductase (EC 1.5.3.7), encoded by fig_6666666_879901_peg_4073.
- H+ + H2O + 2,3,4,5-Tetrahydropyridine-2-carboxylate ⇌ L 2 Aminoadipate 6 semialdehyde in the cytosol. AAPSAS (EC 1.2.1.31, 1.4.1.18), no gene assigned.
- H2O + NAD+ + L 2 Aminoadipate 6 semialdehyde → 2 H+ + NADH + L 2 Aminoadipate in the cytosol. L-aminoadipate-semialdehyde dehydrogenase (NADH) (EC 1.2.1.31), encoded by fig_6666666_879901_peg_4076.
- H2O + NAD+ + 5-Oxopentanoate → 2 H+ + NADH + Glutarate in the cytosol. Glutarate-semialdehyde:NAD+ oxidoreductase (EC 1.2.1.20), encoded by fig_6666666_879901_peg_1224 or fig_6666666_879901_peg_2329 or fig_6666666_879901_peg_464.
- ATP + CoA + Glutarate → ADP + Phosphate + Glutaryl-CoA in the cytosol. Glutaryl-CoA synthetase (EC 6.2.1.6), encoded by fig_6666666_879901_peg_3525.
- FAD + H+ + Glutaryl-CoA → Crotonoyl-CoA + CO2 + FADH2 in the cytosol. Glutaryl-CoA dehydrogenase (citosol) (EC 1.3.99.7), encoded by fig_6666666_879901_peg_400.
- L-Lysine ⇌ D-Lysine in the cytosol. Lysine racemase (EC 5.1.1.9), no gene assigned.
- H+ + 2 Oxoadipate + Lipoamide → CO2 + S-Glutaryldihydrolipoamide in the cytosol. 2 Oxoadipatelipoamde 2 oxidoreductase decarboxylating and acceptor succinylating (EC 1.2.4.2), encoded by fig_6666666_879901_peg_3522.
- CoA + S-Glutaryldihydrolipoamide → Dihydrolipoamide + Glutaryl-CoA in the cytosol. Glutaryl CoAdihydrolipoamide S succinyltransferase (EC 2.3.1.61), encoded by fig_6666666_879901_peg_3521.

Genes: fig_6666666_879901_peg_491, fig_6666666_879901_peg_4076, fig_6666666_879901_peg_1192, fig_6666666_879901_peg_3566, fig_6666666_879901_peg_3525, fig_6666666_879901_peg_3521, fig_6666666_879901_peg_400, fig_6666666_879901_peg_4073, fig_6666666_879901_peg_1111, fig_6666666_879901_peg_3522, fig_6666666_879901_peg_1224, fig_6666666_879901_peg_2329, fig_6666666_879901_peg_464

Subsystem: Lysine metabolism